One subsystem of AGORA2 Escherichia coli BCE034 MS 14, a genome-scale metabolic model of Escherichia coli BCE034 MS 14, version 2.01: 33 reactions and 38 genes.

- 2 isobutyryl-CoA(4-) + O2 → 2 2-Methylprop-2-enoyl-CoA + 2 H2O in the cytosol. acyl-CoA dehydrogenase (Isobutiryl-CoA) (EC 1.3.8.1), encoded by ECBCE034MS14_RS22495. MetaNetX MNXR428.
- L-leucine ⇌ (3R)-beta-Leucine in the cytosol. (2S)-alpha-Leucine 2,3-aminomutase, encoded by ECBCE034MS14_RS11780.
- (R)-2,3-Dihydroxy-3-methylbutanoate → 3-methyl-2-oxobutanoate + H2O in the cytosol. dihydroxy-acid dehydratase (2,3-dihydroxy-3-methylbutanoate) (EC 4.2.1.9), encoded by 1116118.3.4626.peg. MetaNetX MNXR68691.
- 3-Carboxy-3-hydroxy-4-methylpentanoate + CoA + H+ ⇌ 3-methyl-2-oxobutanoate + Acetyl-CoA + H2O in the cytosol. 3-methyl-2-oxobutanoate synthase (EC 2.3.3.13, 4.1.3.12), encoded by 1116118.3.290.peg. MetaNetX MNXR3135.
- 2-Oxoglutarate + L-valine ⇌ 3-methyl-2-oxobutanoate + L-glutamate in the cytosol. Valine Transaminase (EC 2.6.1.42, 2.6.1.6), encoded by 1116118.3.4625_18.peg. KEGG R01214; MetaNetX MNXR96230.
- Pyruvate + L-valine ⇌ 3-methyl-2-oxobutanoate + L-alanine in the cytosol. Valine-pyruvate aminotransferase, reversible (EC 2.6.1.66), encoded by 1116118.3.4372.peg. MetaNetX MNXR5342.
- 2-Oxoglutarate + L-isoleucine ⇌ 3-methyl-2-oxopentanoate + L-glutamate in the cytosol. Isoleucine Transaminase (EC 2.6.1.42), encoded by 1116118.3.4625_18.peg. Rhea 24804; KEGG R02199; MetaNetX MNXR96228.
- 3-methyl-2-oxopentanoate + CoA + NAD+ → 2-methylbutanoyl-CoA(4-) + CO2 + NADH in the cytosol. 2-oxoisovalerate dehydrogenase (acylating; 3-methyl-2-oxopentanoate) (EC 1.2.1.25), no gene assigned. MetaNetX MNXR79602.
- 2 2-methylbutanoyl-CoA(4-) + O2 → 2 2-methylcrotonoyl-CoA(4-) + 2 H2O in the cytosol. (S)-2-methylbutanoyl-CoA:oxygen 2,3-oxidoreductase (EC 1.3.8.1), encoded by ECBCE034MS14_RS22495. MetaNetX MNXR79601.
- 2-Oxoglutarate + L-leucine ⇌ 4-methyl-2-oxopentanoate + L-glutamate in the cytosol. Leucine Transaminase (EC 2.6.1.42, 2.6.1.6, 2.6.1.67), encoded by 1116118.3.4625_18.peg. Rhea 18324; KEGG R01090; MetaNetX MNXR96229.
- 4-methyl-2-oxopentanoate + CoA + NAD+ ⇌ CO2 + Isovaleryl-CoA + NADH in the cytosol. 2-oxoisovalerate dehydrogenase (acylating; 4-methyl-2-oxopentaoate) (EC 1.2.1.25), no gene assigned. MetaNetX MNXR3955.
- 3-hydroxy-2-methylpropanoate + NAD+ → 2-methyl-3-oxopropanoate + H+ + NADH in the cytosol. 3 hydroxyisobutyrate dehydrogenase (EC 1.1.1.31), encoded by ECBCE034MS14_RS03070 or ECBCE034MS14_RS11415. MetaNetX MNXR2960.
- D-erythro-3-Methylmalate + NAD+ → 2-Oxobutanoate + CO2 + NADH in the cytosol. (2R,3S)-3-methylmalate:NAD+ oxidoreductase, encoded by 1116118.3.289.peg.
- 2-Oxobutanoate + Hydroxy ethyl Thiamin diphosphate ⇌ (S)-2-Aceto-2-hydroxybutanoate + Thiamine diphosphate in the cytosol. (S)-2-Aceto-2-hydroxybutanoate pyruvate-lyase (carboxylating) (EC 2.2.1.6), encoded by 1116118.3.295_6.peg or 1116118.3.296_7.peg or 1116118.3.4530_7.peg or 1116118.3.4531_6.peg or 1116118.3.4623_6.peg or 1116118.3.4624_7.peg. MetaNetX MNXR79679.
- (S)-2-Aceto-2-hydroxybutanoate ⇌ (R)-3-Hydroxy-3-methyl-2-oxopentanoate in the cytosol. (S)-2-Aceto-2-hydroxybutanoate isomerase (EC 1.1.1.86, 5.4.99.3), encoded by (ECBCE034MS14_RS03415 or WP_001296985.1) or (WP_001296985.1 or ECBCE034MS14_RS03415). MetaNetX MNXR76597.
- (R)-2,3-Dihydroxy-3-methylpentanoate + NADP+ ⇌ (R)-3-Hydroxy-3-methyl-2-oxopentanoate + H+ + NADPH in the cytosol. (R)-2,3-Dihydroxy-3-methylpentanoate:NADP+ oxidoreductase (EC 1.1.1.86), encoded by (WP_001296985.1 or ECBCE034MS14_RS03415) or (WP_001296985.1 or ECBCE034MS14_RS03415). MetaNetX MNXR83171.
- (S)-2-Aceto-2-hydroxybutanoate + H+ + NADPH ⇌ (R)-2,3-Dihydroxy-3-methylpentanoate + NADP+ in the cytosol. ketol-acid reductoisomerase (2-Acetolactate) (EC 1.1.1.86), encoded by 1116118.3.4629.peg.
- (R)-2,3-Dihydroxy-3-methylpentanoate → 3-methyl-2-oxopentanoate + H2O in the cytosol. Dihydroxy-acid dehydratase (2,3-dihydroxy-3-methylpentanoate) (EC 4.2.1.9), encoded by 1116118.3.4626.peg. MetaNetX MNXR79704.
- H+ + Pyruvate + Thiamine diphosphate → CO2 + Hydroxy ethyl Thiamin diphosphate in the cytosol. pyruvatethiamin diphosphate acetaldehydetransferase (EC 2.2.1.6), encoded by ((ECBCE034MS14_RS03910 or ECBCE034MS14_RS03440 or WP_001252744.1 or ECBCE034MS14_RS23350 or ECBCE034MS14_RS0126740) and (ECBCE034MS14_RS03905 or ECBCE034MS14_RS23355 or ECBCE034MS14_RS03445)) or (ECBCE034MS14_RS23185 or WP_000003820.1) or WP_001387298.1. MetaNetX MNXR73600.
- (S)-2-Acetolactate + Thiamine diphosphate ⇌ Hydroxy ethyl Thiamin diphosphate + Pyruvate in the cytosol. 2-Acetolactate pyruvate-lyase (carboxylating) (EC 2.2.1.6), encoded by 1116118.3.295_6.peg or 1116118.3.296_7.peg or 1116118.3.4530_7.peg or 1116118.3.4531_6.peg or 1116118.3.4623_6.peg or 1116118.3.4624_7.peg. MetaNetX MNXR70454.
- H+ + 2 Pyruvate → (S)-2-Acetolactate + CO2 in the cytosol. acetolactate synthase (EC 2.2.1.6), encoded by WP_001387298.1. MetaNetX MNXR68259.
- (S)-2-Acetolactate ⇌ 2-Oxo-3-hydroxyisovalerate in the cytosol. (S)-2-Acetolactate isomerase (EC 5.4.99.3, 1.1.1.86), encoded by 1116118.3.4629.peg. MetaNetX MNXR74397.
- (R)-2,3-Dihydroxy-3-methylbutanoate + NADP+ ⇌ 2-Oxo-3-hydroxyisovalerate + H+ + NADPH in the cytosol. ketol-acid reductoisomerase (2,3-dihydroxy-3-methylbutanoate) (EC 1.1.1.86), encoded by 1116118.3.4629.peg. MetaNetX MNXR74267.
- (R)-2,3-Dihydroxy-3-methylbutanoate + NADP+ ⇌ (S)-2-Acetolactate + H+ + NADPH in the cytosol. ketol-acid reductoisomerase (2,3-dihydroxy-3-methylbutanoate) (EC 1.1.1.86), encoded by 1116118.3.4629.peg. MetaNetX MNXR69294.
- S-Acetyldihydrolipoamide + Thiamine diphosphate → Hydroxy ethyl Thiamin diphosphate + lipoamide in the cytosol. Lipoamide synthase (EC 1.2.4.1), encoded by WP_000003820.1 or ECBCE034MS14_RS23185. MetaNetX MNXR79609.
- 3-Carboxy-2-hydroxy-4-methylpentanoate + NAD+ ⇌ 3-Carboxy-4-methyl-2-oxopentanoate + H+ + NADH in the cytosol. 3-isopropylmalate dehydrogenase (EC 1.1.1.85), encoded by 1116118.3.289.peg. MetaNetX MNXR3132.
- 3-Carboxy-4-methyl-2-oxopentanoate + H+ → 4-methyl-2-oxopentanoate + CO2 in the cytosol. 2-Oxo-4-methyl-3-carboxypentanoate decarboxylation (EC 1.1.1.85), no gene assigned. MetaNetX MNXR3962.
- 3-Carboxy-2-hydroxy-4-methylpentanoate ⇌ 2-Isopropylmaleate + H2O in the cytosol. 3-isopropylmalate dehydratase (EC 4.2.1.33), encoded by 1116118.3.287_16.peg or 1116118.3.288_15.peg. MetaNetX MNXR3134.
- 2-Isopropylmaleate + H2O ⇌ 3-Carboxy-3-hydroxy-4-methylpentanoate in the cytosol. 2-isopropylmalate hydratase (EC 4.2.1.33), encoded by 1116118.3.287_16.peg or 1116118.3.288_15.peg. MetaNetX MNXR3133.
- 2-methylacetoacetyl-CoA(4-) + CoA → Acetyl-CoA + Propanoyl-CoA in the cytosol. 2-Methylacetyl-CoA thiolase (EC 2.3.1.16), encoded by WP_000531954.1 or WP_000438743.1 or ECBCE034MS14_RS11410 or ECBCE034MS14_RS03075. MetaNetX MNXR342.
- H+ + (S)-methylmalonyl-CoA(5-) → CO2 + Propanoyl-CoA in the cytosol. Methylmalonyl Coenzyme A Decarboxylase (EC 4.1.1.9), encoded by WP_000122063.1 or ECBCE034MS14_RS07770. MetaNetX MNXR74464.
- L-erythro-3-Methylmalyl-CoA ⇌ H2O + H+ + Mesaconyl-CoA in the cytosol. (2R,3S)-2-methylmalyl-CoA hydro-lyase (2-methylfumaryl-CoA-forming), encoded by ECBCE034MS14_RS11415 or ECBCE034MS14_RS03070.
- H+ + L-valine ⇌ CO2 + Isobutylamine in the cytosol. L-Valine carboxy-lyase, encoded by WP_001661705.1.

Subsystem: Valine, leucine, and isoleucine metabolism